GCA_014131695.1 (dienerlab/2026_strain_course): purine deoxyribonucleosides salvage
Organism: an organism or community that the file does not name
18 reactions and 5 genes.

1. ATP:2'-deoxy-5-hydroxymethylcytidine-5'-diphosphate phosphotransferase (rxn00107_c0), EC 2.7.4.6
   ATP + 2'-Deoxy-5-hydroxymethylcytidine-5'-diphosphate <-> ADP + 2'-Deoxy-5-hydroxymethylcytidine-5'-triphosphate  (cytosol)

2. ATP:5-hydroxymethyldeoxycytidylate phosphotransferase (rxn00108_c0), EC 2.7.4.12, 2.7.4.13, 2.7.4.9
   ADP + 2'-Deoxy-5-hydroxymethylcytidine-5'-diphosphate <-> H+ + ATP + 5-Hydroxymethyldeoxycytidylate  (cytosol)
   Genes: CP036346_1_34

3. ATP:UDP phosphotransferase (rxn00117_c0), EC 2.7.4.6
   ATP + UDP <-> ADP + UTP  (cytosol)

4. ATP:GDP phosphotransferase (rxn00237_c0), EC 2.7.4.6
   ATP + GDP <-> ADP + GTP  (cytosol)

5. ATP:nucleoside-diphosphate phosphotransferase (rxn00238_c0), EC 2.7.4.6
   ATP + NDP <-> ADP + NTP  (cytosol)

6. ATP:CDP phosphotransferase (rxn00409_c0), EC 2.7.4.6
   ATP + CDP <-> ADP + CTP  (cytosol)

7. ATP:IDP phosphotransferase (rxn00515_c0), EC 2.7.4.6
   ATP + IDP <-> ADP + ITP  (cytosol)

8. ATP:dAMP phosphotransferase (rxn01127_c0), EC 2.7.4.3
   H+ + ATP + dAMP <-> ADP + dADP  (cytosol)
   Genes: CP036346_1_2715

9. ATP:dADP phosphotransferase (rxn00839_c0), EC 2.7.4.6
   ATP + dADP <-> ADP + dATP  (cytosol)

10. ATP:(d)GMP phosphotransferase (rxn01509_c0), EC 2.7.4.12, 2.7.4.13, 2.7.4.9
   H+ + ATP + dGMP <-> ADP + dGDP  (cytosol)
   Genes: CP036346_1_34 or CP036346_1_774

11. ATP:dGDP phosphotransferase (rxn01353_c0), EC 2.7.4.6
   ATP + dGDP <-> ADP + dGTP  (cytosol)

12. ATP:dTMP phosphotransferase (rxn01513_c0), EC 2.7.4.12, 2.7.4.13, 2.7.4.9
   H+ + ATP + dTMP <-> ADP + dTDP  (cytosol)
   Genes: CP036346_1_34

13. ATP:dTDP phosphotransferase (rxn01512_c0), EC 2.7.4.6
   ATP + dTDP <-> ADP + TTP  (cytosol)

14. ATP:dCDP phosphotransferase (rxn01673_c0), EC 2.7.4.6
   ATP + dCDP <-> ADP + dCTP  (cytosol)

15. ATP:dUDP phosphotransferase (rxn01678_c0), EC 2.7.4.6
   ATP + dUDP <-> ADP + dUTP  (cytosol)

16. ATP:dIDP phosphotransferase (rxn02517_c0), EC 2.7.4.6
   ATP + dIDP <-> ADP + dITP  (cytosol)

17. ATP:deoxynucleoside 5'-phosphotransferase (rxn04044_c0), EC 2.7.1.145, 2.7.1.21
   ATP + Deoxynucleoside <-> ADP + Deoxynucleoside 5'-phosphate  (cytosol)
   Genes: CP036346_1_295

18. ATP:deoxynucleoside-phosphate phosphotransferase (rxn06630_c0), EC 2.7.4.12, 2.7.4.13, 2.7.4.9
   ATP + Deoxynucleoside phosphate <-> ADP + Deoxynucleoside diphosphate  (cytosol)
   Genes: CP036346_1_34 or CP036346_1_969